One subsystem of Limosilactobacillus_mucosae_MAG_01__testmultiplegenomes.RAST.fbamodel (TheMEMOLab/SalmonMicrobialGenomeAtlas_SMGA), a genome-scale metabolic model of Limosilactobacillus mucosae: 24 reactions and 15 genes.
The model file names no subsystems; reactions are grouped by the subsystem or pathway that their identifiers have in BiGG, VMH, KEGG or MetaCyc, so a group may be only a fragment of its pathway.

1. 1 5 Phosphoribosyl 5 amino 4 imidazolecarboxamide pyrophosphate phosphoribosyltransferase, EC 2.4.2.7
   PPi + H+ + AICAR <-> PRPP + 5-Amino-4-imidazolecarboxyamide  (cytosol_0)
   Genes: Limosilactobacillus_mucosae_MAG_01__testmultiplegenomes.RAST.CDS.556

2. AMP diphosphate phospho D ribosyltransferase, EC 2.4.2.7, 2.4.2.8
   PRPP + Adenine -> PPi + AMP + H+  (cytosol_0)
   Genes: Limosilactobacillus_mucosae_MAG_01__testmultiplegenomes.RAST.CDS.556

3. XTP pyrophosphohydrolase, EC 3.6.1.-, 3.6.1.19, 3.6.1.66
   H2O + XTP -> PPi + 2 H+ + XMP  (cytosol_0)
   Genes: Limosilactobacillus_mucosae_MAG_01__testmultiplegenomes.RAST.CDS.113

4. Xanthosine 5'-phosphate phosphohydrolase, EC 3.1.3.5
   H2O + XMP -> Phosphate + Xanthosine  (cytosol_0)
   Genes: Limosilactobacillus_mucosae_MAG_01__testmultiplegenomes.RAST.CDS.501 or Limosilactobacillus_mucosae_MAG_01__testmultiplegenomes.RAST.CDS.201

5. IMP:NAD+ oxidoreductase, EC 1.1.1.205
   H2O + NAD + IMP <-> NADH + H+ + XMP  (cytosol_0)
   Genes: Limosilactobacillus_mucosae_MAG_01__testmultiplegenomes.RAST.CDS.115

6. Inosine 5'-triphosphate pyrophosphohydrolase, EC 3.6.1.-, 3.6.1.19, 3.6.1.8
   H2O + ITP -> PPi + 2 H+ + IMP  (cytosol_0)
   Genes: Limosilactobacillus_mucosae_MAG_01__testmultiplegenomes.RAST.CDS.113

7. Inosine 5'-monophosphate phosphohydrolase, EC 3.1.3.5, 3.1.3.99
   H2O + IMP -> Phosphate + Inosine  (cytosol_0)
   Genes: Limosilactobacillus_mucosae_MAG_01__testmultiplegenomes.RAST.CDS.501 or Limosilactobacillus_mucosae_MAG_01__testmultiplegenomes.RAST.CDS.201

8. Adenine aminohydrolase, EC 3.5.4.2
   H2O + H+ + Adenine -> NH3 + HYXN  (cytosol_0)
   Genes: Limosilactobacillus_mucosae_MAG_01__testmultiplegenomes.RAST.CDS.347

9. Guanosine 5'-monophosphate phosphohydrolase, EC 3.1.3.5
   H2O + GMP -> Phosphate + Guanosine  (cytosol_0)
   Genes: Limosilactobacillus_mucosae_MAG_01__testmultiplegenomes.RAST.CDS.501 or Limosilactobacillus_mucosae_MAG_01__testmultiplegenomes.RAST.CDS.201

10. 2 Deoxyguanosine 5 triphosphate oxydized thioredoxin 2 oxidoreductase, EC 1.17.4.2
   GTP + trdrd -> H2O + dGTP + trdox  (cytosol_0)
   Genes: Limosilactobacillus_mucosae_MAG_01__testmultiplegenomes.RAST.CDS.361

11. rxn04457
   5-Hydroxy-2-oxo-4-ureido-2,5-dihydro-1H-imidazole-5-carboxylate -> CO2 + (R)-Allantoin  (cytosol_0)
   Genes: unknown gene

12. ADPribose ribophosphohydrolase, EC 3.6.1.-, 3.6.1.13, 3.6.1.21
   H2O + ADPribose -> AMP + 2 H+ + ribose-5-phosphate  (cytosol_0)
   Genes: Limosilactobacillus_mucosae_MAG_01__testmultiplegenomes.RAST.CDS.639

13. ATP GTP 3 diphosphotransferase, EC 2.7.6.5
   ATP + GTP -> AMP + 2 H+ + Guanosine 5'-triphosphate,3'-diphosphate  (cytosol_0)
   Genes: Limosilactobacillus_mucosae_MAG_01__testmultiplegenomes.RAST.CDS.597

14. GTP phosphohydrolase (vesicle-releasing), EC 3.6.1.15, 3.6.1.5, 3.6.5.1
   H2O + GTP -> Phosphate + GDP + H+  (cytosol_0)
   Genes: Limosilactobacillus_mucosae_MAG_01__testmultiplegenomes.RAST.CDS.514

15. 2 Deoxyguanosine 5 diphosphate oxidized thioredoxin 2 oxidoreductase, EC 1.17.4.1
   GDP + trdrd -> H2O + dGDP + trdox  (cytosol_0)
   Genes: Limosilactobacillus_mucosae_MAG_01__testmultiplegenomes.RAST.CDS.110

16. ATP:(d)GMP phosphotransferase, EC 2.7.4.12, 2.7.4.8
   ATP + H+ + dGMP <-> ADP + dGDP  (cytosol_0)
   Genes: Limosilactobacillus_mucosae_MAG_01__testmultiplegenomes.RAST.CDS.126

17. 2'-Deoxyinosine-5'-triphosphate pyrophosphohydrolase, EC 3.6.1.-, 3.6.1.19
   H2O + dITP -> PPi + 2 H+ + dIMP  (cytosol_0)
   Genes: Limosilactobacillus_mucosae_MAG_01__testmultiplegenomes.RAST.CDS.113

18. ATP GMP phosphotransferase, EC 2.7.4.8
   ATP + H+ + GMP <-> ADP + GDP  (cytosol_0)
   Genes: Limosilactobacillus_mucosae_MAG_01__testmultiplegenomes.RAST.CDS.126

19. 2 Deoxyadenosine 5 triphosphate oxydized thioredoxin 2 oxidoreductase, EC 1.17.4.2
   ATP + trdrd -> H2O + dATP + trdox  (cytosol_0)
   Genes: Limosilactobacillus_mucosae_MAG_01__testmultiplegenomes.RAST.CDS.361

20. ATP:AMP phosphotransferase, EC 2.7.4.3
   ATP + H+ + AMP -> 2 ADP  (cytosol_0)
   Genes: unknown gene

21. 2'-Deoxyguanosine 5'-monophosphate phosphohydrolase, EC 3.1.3.5
   H2O + dGMP -> Phosphate + Deoxyguanosine  (cytosol_0)
   Genes: (Limosilactobacillus_mucosae_MAG_01__testmultiplegenomes.RAST.CDS.201 or Limosilactobacillus_mucosae_MAG_01__testmultiplegenomes.RAST.CDS.501) or Limosilactobacillus_mucosae_MAG_01__testmultiplegenomes.RAST.CDS.156

22. ATP:deoxyguanosine 5'-phosphotransferase, EC 2.7.1.113
   ATP + Deoxyguanosine -> ADP + H+ + dGMP  (cytosol_0)
   Genes: (Limosilactobacillus_mucosae_MAG_01__testmultiplegenomes.RAST.CDS.443 or Limosilactobacillus_mucosae_MAG_01__testmultiplegenomes.RAST.CDS.269) and (Limosilactobacillus_mucosae_MAG_01__testmultiplegenomes.RAST.CDS.443 or Limosilactobacillus_mucosae_MAG_01__testmultiplegenomes.RAST.CDS.269)

23. ATP:deoxyadenosine 5'-phosphotransferase, EC 2.7.1.76
   ATP + Deoxyadenosine -> ADP + H+ + dAMP  (cytosol_0)
   Genes: (Limosilactobacillus_mucosae_MAG_01__testmultiplegenomes.RAST.CDS.269 or Limosilactobacillus_mucosae_MAG_01__testmultiplegenomes.RAST.CDS.443) and (Limosilactobacillus_mucosae_MAG_01__testmultiplegenomes.RAST.CDS.443 or Limosilactobacillus_mucosae_MAG_01__testmultiplegenomes.RAST.CDS.269)

24. 2'-Deoxyadenosine 5'-monophosphate phosphohydrolase, EC 3.1.3.5
   H2O + dAMP -> Phosphate + Deoxyadenosine  (cytosol_0)
   Genes: Limosilactobacillus_mucosae_MAG_01__testmultiplegenomes.RAST.CDS.201 or Limosilactobacillus_mucosae_MAG_01__testmultiplegenomes.RAST.CDS.501

Genes: Limosilactobacillus_mucosae_MAG_01__testmultiplegenomes.RAST.CDS.556, Limosilactobacillus_mucosae_MAG_01__testmultiplegenomes.RAST.CDS.113, Limosilactobacillus_mucosae_MAG_01__testmultiplegenomes.RAST.CDS.347, Limosilactobacillus_mucosae_MAG_01__testmultiplegenomes.RAST.CDS.501, Limosilactobacillus_mucosae_MAG_01__testmultiplegenomes.RAST.CDS.201, Limosilactobacillus_mucosae_MAG_01__testmultiplegenomes.RAST.CDS.156, Limosilactobacillus_mucosae_MAG_01__testmultiplegenomes.RAST.CDS.361, Limosilactobacillus_mucosae_MAG_01__testmultiplegenomes.RAST.CDS.443, Limosilactobacillus_mucosae_MAG_01__testmultiplegenomes.RAST.CDS.269, Limosilactobacillus_mucosae_MAG_01__testmultiplegenomes.RAST.CDS.126, Limosilactobacillus_mucosae_MAG_01__testmultiplegenomes.RAST.CDS.639, Limosilactobacillus_mucosae_MAG_01__testmultiplegenomes.RAST.CDS.597, Limosilactobacillus_mucosae_MAG_01__testmultiplegenomes.RAST.CDS.115, Limosilactobacillus_mucosae_MAG_01__testmultiplegenomes.RAST.CDS.514, Limosilactobacillus_mucosae_MAG_01__testmultiplegenomes.RAST.CDS.110

Subsystem: Purine metabolism